Gut microbiome atlas model msp_0277: Glycerolipid metabolism
Organism: [Eubacterium] sp. CAG:251 / [Clostridium] sp. A254.MGS-251 (metagenomic species pangenome msp_0277)
13 reactions.
The model file names no subsystems; reactions are grouped by the subsystem or pathway that their identifiers have in BiGG, VMH, KEGG or MetaCyc, so a group may be only a fragment of its pathway.

reaction | equation | compartment | EC | gene rule | PMID
Glycerol:NAD+ oxidoreductase | NADH + H+ + Glycerone -> NAD + Glycerol | cytosol | 1.1.1.6 | - | -
ATP:glycerol 3-phosphotransferase | ATP + Glycerol -> ADP + Glycerol-3-phosphate | cytosol | 2.7.1.30 | - | -
acyl-CoA:sn-glycerol-3-phosphate 1-O-acyltransferase | Glycerol-3-phosphate + Acyl-CoA -> CoA + 1-Acyl-sn-glycerol 3-phosphate | cytosol | 2.3.1.15 | - | -
1-acylglycerol-3-phosphate O-acyltransferase | 1-Acyl-sn-glycerol 3-phosphate + Acyl-CoA -> CoA + 1,2-diacyl-sn-glycerol 3-phosphate | cytosol | 2.3.1.51 | - | -
Glycerol:NAD+ oxidoreductase | NADH + H+ + D-Glyceraldehyde -> NAD + Glycerol | cytosol | 1.1.1.1, 1.1.1.2, 1.1.1.21, 1.1.1.72 | - | -
Glycerol:NADP+ oxidoreductase | NADPH + H+ + D-Glyceraldehyde -> NADP + Glycerol | cytosol | 1.1.1.1, 1.1.1.2, 1.1.1.21, 1.1.1.72 | - | -
D-Glyceraldehyde:NAD+ oxidoreductase | H2O + NAD + D-Glyceraldehyde -> NADH + 2 H+ + Glycerate | cytosol | 1.2.1.3 | - | -
propane-1,3-diol:NAD+ 1-oxidoreductase | NADH + H+ + 3-Hydroxypropanal -> NAD + 1,3-Propanediol | cytosol | 1.1.1.202 | - | -
ATP:1,2-diacylglycerol 3-phosphotransferase | ATP + 1,2-Diacyl-sn-glycerol -> ADP + 1,2-diacyl-sn-glycerol 3-phosphate | cytosol | 2.7.1.107 | - | -
1,2-Diacyl-sn-glycerol acylhydrolase | H2O + 1,2-Diacyl-sn-glycerol -> Carboxylic acid + H+ + Glyceride | cytosol | 3.1.1.3, 3.1.1.79 | - | -
Glycerol-ester acylhydrolase | H2O + Glyceride -> Carboxylic acid + H+ + Glycerol | cytosol | 3.1.1.23, 3.1.1.79 | - | -
UDP-sulfoquinovose:diacylglycerol alpha-D-sulfoquinovosyltransferase | UDP-6-sulfoquinovose + 1,2-Diacyl-sn-glycerol <-> UDP + SQDG | cytosol | 2.4.1.- | - | -
Digalactosyl-diacylglycerol galactohydrolase | H2O + DGDG -> Galactose + MGDG | cytosol | 3.2.1.22 | - | -